GALACTOSE METABOLISM in an organism or community that the file does not name
Subsystem of reduced_model_S40 (LewisLabUCSD/iCHO3K), a genome-scale metabolic model of an organism or community that the file does not name. It holds 10 reactions and 17 genes.

reaction | equation | compartment | EC | gene rule | PMID
GapFill-R01100 | h2o + lactose <=> d-glucose + d-galactose | cytosol | - | Lct | -
galactokinase | atp c10h12n5o13p3 + d-galactose => H+ + adp c10h12n5o10p2 + alpha-d-galactose 1-phosphate | cytosol | - | Galk1 or Galk2 | -
BiGGRxn35 | H+ + Uridine 5'-triphosphate + alpha-d-galactose 1-phosphate <=> diphosphate + udpgalactose | cytosol | 2.7.7.10, 2.7.7.64 | Galt | -
UDPglucose 4-epimerase | udpglucose <=> udpgalactose | cytosol | 5.1.3.2 | Gale or LOC100759306 | -
UDPglucose--hexose-1-phosphate uridylyltransferase | udpglucose + alpha-d-galactose 1-phosphate <=> d-glucose 1-phosphate + udpgalactose | cytosol | 2.7.7.12 | Galt | -
UTP-glucose-1-phosphate uridylyltransferase | H+ + Uridine 5'-triphosphate + d-glucose 1-phosphate <=> diphosphate + udpglucose | cytosol | - | Ugp2 | -
D-Galactose:NADP+ 1-oxidoreductase | H+ + NADPH + d-galactose <=> NADP+ + galactitol | cytosol | 1.1.1.21 | Akr1b1 or Akr1b8 or Akr1a1 | -
b-galactosidase, extracellular | h2o + lactose c12h22o11 => d-galactose + d-glucose | extracellular space | 3.2.1.108, 3.2.1.23 | Lct or Glb1 | -
b-galactosidase,lysosomal | h2o + lactose => d-galactose + d-glucose | lysosome | 3.2.1.108, 3.2.1.23 | (Ctsa and Glb1 and Galns and Neu1) or (Ctsa and Glb1) | -
UDPgalactose:D-glucose 4-beta-D-galactosyltransferase, Golgi apparatus | udpgalactose + d-glucose => H+ + udp c9h11n2o12p2 + lactose c12h22o11 | Golgi apparatus | 2.4.1.22 | (B4galt1 and Lalba) or (B4galt2 and Lalba) | -

Genes: Galk1, Galk2, Akr1b1, Akr1b8, Akr1a1, Galt, Ugp2, Lct, Glb1, Ctsa, Galns, Neu1, Gale, LOC100759306, B4galt1, Lalba, B4galt2